Purine metabolism - Wolbachia endosymbiont of Drosophila melanogaster
KEGG pathway wol00230
Organism: Wolbachia endosymbiont of Drosophila melanogaster (Prokaryotes > Bacteria > Alphaproteobacteria > Wolbachia)
The steps and any description are KEGG's general ones. This genome's genes are matched to them by orthology.
Class: Metabolism > Nucleotide metabolism

De novo purine biosynthesis, PRPP + glutamine => IMP (module M00048, complete in this genome)
(1) 5-Phospho-alpha-D-ribose 1-diphosphate + L-Glutamine => 5-Phosphoribosylamine. 5-Phosphoribosylamine + Diphosphate + L-Glutamate <=> L-Glutamine + 5-Phospho-alpha-D-ribose 1-diphosphate + H2O (R01072, EC 2.4.2.14). Catalysed by amidophosphoribosyltransferase: purF (WD_1109).
(2) 5-Phosphoribosylamine => 5'-Phosphoribosylglycinamide. ATP + 5-Phosphoribosylamine + Glycine <=> ADP + Orthophosphate + 5'-Phosphoribosylglycinamide (R04144, EC 6.3.4.13). Catalysed by phosphoribosylamine---glycine ligase: purD (WD_0029).
(3) 5'-Phosphoribosylglycinamide => 5'-Phosphoribosyl-N-formylglycinamide. 10-Formyltetrahydrofolate + 5'-Phosphoribosylglycinamide <=> Tetrahydrofolate + 5'-Phosphoribosyl-N-formylglycinamide (R04325, EC 2.1.2.2). Catalysed by phosphoribosylglycinamide formyltransferase 1: WD_0763.
(4) 5'-Phosphoribosyl-N-formylglycinamide => 2-(Formamido)-N1-(5'-phosphoribosyl)acetamidine. ATP + 5'-Phosphoribosyl-N-formylglycinamide + L-Glutamine + H2O <=> ADP + Orthophosphate + 2-(Formamido)-N1-(5'-phosphoribosyl)acetamidine + L-Glutamate (R04463, EC 6.3.5.3). Catalysed by phosphoribosylformylglycinamidine synthase subunit PurQ / glutaminase: WD_1018; phosphoribosylformylglycinamidine synthase subunit PurSL: WD_0913.
(5) 2-(Formamido)-N1-(5'-phosphoribosyl)acetamidine => Aminoimidazole ribotide. ATP + 2-(Formamido)-N1-(5'-phosphoribosyl)acetamidine <=> ADP + Orthophosphate + Aminoimidazole ribotide (R04208, EC 6.3.3.1). Catalysed by phosphoribosylformylglycinamidine cyclo-ligase: purM (WD_1024).
(6) Aminoimidazole ribotide => 5-Carboxyamino-1-(5-phospho-D-ribosyl)imidazole. ATP + Aminoimidazole ribotide + HCO3- <=> ADP + Orthophosphate + 5-Carboxyamino-1-(5-phospho-D-ribosyl)imidazole (R07404, EC 6.3.4.18). Catalysed by 5-(carboxyamino)imidazole ribonucleotide synthase: purK (WD_1142).
(7) 5-Carboxyamino-1-(5-phospho-D-ribosyl)imidazole <=> 1-(5-Phospho-D-ribosyl)-5-amino-4-imidazolecarboxylate (R07405, EC 5.4.99.18). Catalysed by 5-(carboxyamino)imidazole ribonucleotide mutase: purE (WD_1305).
(8) 1-(5-Phospho-D-ribosyl)-5-amino-4-imidazolecarboxylate <=> 1-(5'-Phosphoribosyl)-5-amino-4-(N-succinocarboxamide)-imidazole. ATP + 1-(5-Phospho-D-ribosyl)-5-amino-4-imidazolecarboxylate + L-Aspartate <=> ADP + Orthophosphate + 1-(5'-Phosphoribosyl)-5-amino-4-(N-succinocarboxamide)-imidazole (R04591, EC 6.3.2.6). Catalysed by phosphoribosylaminoimidazole-succinocarboxamide synthase: purC (WD_1023).
(9) 1-(5'-Phosphoribosyl)-5-amino-4-(N-succinocarboxamide)-imidazole <=> 1-(5'-Phosphoribosyl)-5-amino-4-imidazolecarboxamide. 1-(5'-Phosphoribosyl)-5-amino-4-(N-succinocarboxamide)-imidazole <=> Fumarate + 1-(5'-Phosphoribosyl)-5-amino-4-imidazolecarboxamide (R04559, EC 4.3.2.2). Catalysed by adenylosuccinate lyase: purB (WD_0786).
(10) 1-(5'-Phosphoribosyl)-5-amino-4-imidazolecarboxamide => 1-(5'-Phosphoribosyl)-5-formamido-4-imidazolecarboxamide. 10-Formyltetrahydrofolate + 1-(5'-Phosphoribosyl)-5-amino-4-imidazolecarboxamide <=> Tetrahydrofolate + 1-(5'-Phosphoribosyl)-5-formamido-4-imidazolecarboxamide (R04560, EC 2.1.2.3). Catalysed by phosphoribosylaminoimidazolecarboxamide formyltransferase / IMP cyclohydrolase: purH (WD_0867).
(11) 1-(5'-Phosphoribosyl)-5-formamido-4-imidazolecarboxamide <=> IMP. IMP + H2O <=> 1-(5'-Phosphoribosyl)-5-formamido-4-imidazolecarboxamide (R01127, EC 3.5.4.10). Catalysed by phosphoribosylaminoimidazolecarboxamide formyltransferase / IMP cyclohydrolase: purH.

Guanine ribonucleotide biosynthesis, IMP => GDP,GTP (module M00050, complete in this genome)
(1) IMP => Xanthosine 5'-phosphate. IMP + NAD+ + H2O <=> Xanthosine 5'-phosphate + NADH + H+ (R01130, EC 1.1.1.205). Catalysed by IMP dehydrogenase: guaB (WD_0089).
(2) Xanthosine 5'-phosphate => GMP. ATP + Xanthosine 5'-phosphate + Ammonia <=> AMP + Diphosphate + GMP (R01230, EC 6.3.5.2). Catalysed by GMP synthase (glutamine-hydrolysing): guaA (WD_0195). Alternatively: ATP + Xanthosine 5'-phosphate + L-Glutamine + H2O <=> AMP + Diphosphate + GMP + L-Glutamate (R01231, EC 6.3.5.2). Catalysed by GMP synthase (glutamine-hydrolysing): guaA.
(3) GMP <=> GDP. ATP + GMP <=> ADP + GDP (R00332, EC 2.7.4.8). Catalysed by guanylate kinase: gmk (WD_0439).
(4) GDP <=> GTP. ATP + GDP <=> ADP + GTP (R00330, EC 2.7.4.6). Catalysed by nucleoside-diphosphate kinase: ndk (WD_1183).

Adenine ribonucleotide biosynthesis, IMP => ADP,ATP (module M00049, complete in this genome)
(1) IMP => N6-(1,2-Dicarboxyethyl)-AMP. GTP + IMP + L-Aspartate <=> GDP + Orthophosphate + N6-(1,2-Dicarboxyethyl)-AMP (R01135, EC 6.3.4.4). Catalysed by adenylosuccinate synthase: purA (WD_0337).
(2) N6-(1,2-Dicarboxyethyl)-AMP => AMP. N6-(1,2-Dicarboxyethyl)-AMP <=> Fumarate + AMP (R01083, EC 4.3.2.2). Catalysed by adenylosuccinate lyase: purB.
(3) AMP <=> ADP. ATP + AMP <=> 2 ADP (R00127, EC 2.7.4.3). Catalysed by adenylate kinase: adk (WD_0661).
(4) ADP <=> ATP. ATP + NDP <=> ADP + Nucleoside triphosphate (R00331, EC 2.7.4.6). Catalysed by nucleoside-diphosphate kinase: ndk.

Deoxyribonucleotide biosynthesis, ADP/GDP/CDP/UDP => dATP/dGTP/dCTP/dUTP (module M00053, complete in this genome)
(1) ADP => dADP. dADP + Thioredoxin disulfide + H2O <=> Thioredoxin + ADP (R02017, EC 1.17.4.1). Catalysed by ribonucleoside-diphosphate reductase alpha chain: nrdA (WD_0197); ribonucleoside-diphosphate reductase beta chain: nrdB (WD_0212).
(2) dADP <=> dATP. ATP + dADP <=> ADP + dATP (R01137, EC 2.7.4.6). Catalysed by nucleoside-diphosphate kinase: ndk.
(3) New starting compound: GDP => dGDP. dGDP + Thioredoxin disulfide + H2O <=> GDP + Thioredoxin (R02019, EC 1.17.4.1). Catalysed by ribonucleoside-diphosphate reductase alpha chain: nrdA; ribonucleoside-diphosphate reductase beta chain: nrdB.
(4) dGDP <=> dGTP. ATP + dGDP <=> ADP + dGTP (R01857, EC 2.7.4.6). Catalysed by nucleoside-diphosphate kinase: ndk.
(5) New starting compound: CDP => dCDP. dCDP + Thioredoxin disulfide + H2O <=> Thioredoxin + CDP (R02024, EC 1.17.4.1). Catalysed by ribonucleoside-diphosphate reductase alpha chain: nrdA; ribonucleoside-diphosphate reductase beta chain: nrdB.
(6) dCDP => dCTP. ATP + dCDP <=> ADP + dCTP (R02326, EC 2.7.4.6). Catalysed by nucleoside-diphosphate kinase: ndk.
(7) New starting compound: UDP => dUDP. dUDP + Thioredoxin disulfide + H2O <=> Thioredoxin + UDP (R02018, EC 1.17.4.1). Catalysed by ribonucleoside-diphosphate reductase alpha chain: nrdA; ribonucleoside-diphosphate reductase beta chain: nrdB.
(8) dUDP => dUTP. ATP + dUDP <=> ADP + dUTP (R02331, EC 2.7.4.6). Catalysed by nucleoside-diphosphate kinase: ndk.

Further reactions
  IMP => Inosine. IMP + H2O <=> Inosine + Orthophosphate (R01126, EC 3.1.3.5). Catalysed by 5'/3'-nucleotidase: surE (WD_1077).
  AMP => Adenosine. AMP + H2O <=> Adenosine + Orthophosphate (R00183, EC 3.1.3.5). Catalysed by 5'/3'-nucleotidase: surE.
  GMP => Guanosine. GMP + H2O <=> Guanosine + Orthophosphate (R01227, EC 3.1.3.5). Catalysed by 5'/3'-nucleotidase: surE.
  D-Ribose 5-phosphate => 5-Phospho-alpha-D-ribose 1-diphosphate. ATP + D-Ribose 5-phosphate <=> AMP + 5-Phospho-alpha-D-ribose 1-diphosphate (R01049, EC 2.7.6.1). Catalysed by ribose-phosphate pyrophosphokinase: prsA (WD_0036).
  dAMP <=> dADP. ATP + dAMP <=> ADP + dADP (R01547, EC 2.7.4.3). Catalysed by adenylate kinase: adk.
  dAMP <=> Deoxyadenosine. dAMP + H2O <=> Deoxyadenosine + Orthophosphate (R02088, EC 3.1.3.5). Catalysed by 5'/3'-nucleotidase: surE.
  Xanthosine 5'-phosphate => Xanthosine. Xanthosine 5'-phosphate + H2O <=> Xanthosine + Orthophosphate (R02719, EC 3.1.3.5). Catalysed by 5'/3'-nucleotidase: surE.
  dGMP <=> Deoxyguanosine. dGMP + H2O <=> Deoxyguanosine + Orthophosphate (R01968, EC 3.1.3.5). Catalysed by 5'/3'-nucleotidase: surE.
  dGMP <=> dGDP. ATP + dGMP <=> ADP + dGDP (R02090, EC 2.7.4.8). Catalysed by guanylate kinase: gmk.
  N6-Succino-2-amino-2'-deoxyadenylate => dZMP. N6-Succino-2-amino-2'-deoxyadenylate <=> dZMP + Fumarate (R12851, EC 4.3.2.2). Catalysed by adenylosuccinate lyase: purB.
  dZMP => dZDP. dZMP + ATP <=> dZDP + ADP (R12852, EC 2.7.4.8). Catalysed by guanylate kinase: gmk.
  dZDP => dZTP. dZDP + ATP <=> dZTP + ADP (R12853, EC 2.7.4.6). Catalysed by nucleoside-diphosphate kinase: ndk.
  dGTP => Deoxyguanosine. dGTP + H2O <=> Deoxyguanosine + Triphosphate (R01856, EC 3.1.5.1). Catalysed by dGTPase: WD_0709.
  IDP <=> ITP. ATP + IDP <=> ADP + ITP (R00722, EC 2.7.4.6). Catalysed by nucleoside-diphosphate kinase: ndk.
  dIDP <=> dITP. ATP + dIDP <=> ADP + dITP (R03530, EC 2.7.4.6). Catalysed by nucleoside-diphosphate kinase: ndk.
  3'-AMP => Adenosine. 3'-AMP + H2O <=> Adenosine + Orthophosphate (R01562, EC 3.1.3.6). Catalysed by 5'/3'-nucleotidase: surE.
  Guanosine 3'-phosphate => Guanosine. Guanosine 3'-phosphate + H2O <=> Guanosine + Orthophosphate (R02148, EC 3.1.3.6). Catalysed by 5'/3'-nucleotidase: surE.

Modules complete in this genome
  De novo purine biosynthesis, PRPP + glutamine => IMP (M00048)
  Adenine ribonucleotide biosynthesis, IMP => ADP,ATP (M00049)
  Guanine ribonucleotide biosynthesis, IMP => GDP,GTP (M00050)
  Deoxyribonucleotide biosynthesis, ADP/GDP/CDP/UDP => dATP/dGTP/dCTP/dUTP (M00053)
  PRPP biosynthesis, ribose-5P => PRPP (M00005)
